Biosynthesis of ansamycins in Legionella pneumophila subsp. pneumophila ATCC 43290
Subsystem of Path2Models BMID000000141784, a genome-scale metabolic model of Legionella pneumophila subsp. pneumophila ATCC 43290. It holds 1 reaction and 1 gene.
The model assigns no subsystems; reactions are grouped by the KEGG pathway of their KEGG reaction, so a group may be only a fragment of its pathway. Arrows are two-way because the pipeline did not curate directions.

1. sedoheptulose-7-phosphate:D-glyceraldehyde-3-phosphate glycolaldehydetransferase, EC 2.2.1.-, 2.2.1.1
   sedoheptulose 7-phosphate(2-) + 1-deoxy-1-imino-D-erythrose 4-phosphate <-> 3-amino-3-deoxy-D-fructose 6-phosphate + D-ribose 5-phosphate  (intracellular)
   Genes: lp12_0140